1430899.3 (emmamglass/ProbioticsAndWomensHealth): Pyrimidine metabolism
Organism: Listeria fleischmannii 1991
69 reactions and 57 genes.
The model file names no subsystems; reactions are grouped by the subsystem or pathway that their identifiers have in BiGG, VMH, KEGG or MetaCyc, so a group may be only a fragment of its pathway.
Identifiers like lsg:lse_1915 are KEGG genes, often of other species, which seem to stand in for this genome's matching genes.

- ATP + UDP ⇌ UTP + ADP in the cytosol. ATP:UDP phosphotransferase (EC 2.7.4.6), encoded by lsg:lse_1915.
- UTP + Cytidine ⇌ UDP + CMP + H+ in the cytosol. UTP:cytidine 5'-phosphotransferase (EC 2.7.1.48), encoded by lwi:UE46_09235.
- UTP + Uridine ⇌ UDP + H+ + UMP in the cytosol. UTP:uridine 5'-phosphotransferase (EC 2.7.1.48), encoded by lwi:UE46_09235.
- H2O + UMP → Uridine + Phosphate in the cytosol. Rxnqt-4150 (EC 3.1.3.5), encoded by lmn:LM5578_2888 or nmk:CHR53_23625 or bck:BCO26_2186.
- H2O + H+ + Cytidine ⇌ NH3 + Uridine in the cytosol. Cytidine Deaminase (EC 3.5.4.5), encoded by lmh:LMHCC_1107 or dau:Daud_2046 or sagp:V193_04415.
- ITP + Uridine ⇌ H+ + IDP + UMP in the cytosol. ITP:uridine 5'-phosphotransferase (EC 2.7.1.48), encoded by lwi:UE46_09235.
- ITP + Cytidine ⇌ CMP + H+ + IDP in the cytosol. ITP:cytidine 5'-phosphotransferase (EC 2.7.1.48), encoded by lwi:UE46_09235.
- ATP + H+ + UMP ⇌ ADP + UDP in the cytosol. Ump Kinase (EC 2.7.4.14, 2.7.4.22, 2.7.4.4), encoded by lwe:lwe1965 or lgz:NCTC10812_01253.
- Uridine + dUTP ⇌ H+ + UMP + dUDP in the cytosol. dUTP:uridine 5'-phosphotransferase (EC 2.7.1.48), encoded by lwi:UE46_09235.
- dGTP + Uridine ⇌ H+ + UMP + dGDP in the cytosol. dGTP:uridine 5'-phosphotransferase (EC 2.7.1.48), encoded by lwi:UE46_09235.
- GTP + Uridine ⇌ GDP + H+ + UMP in the cytosol. GTP:uridine 5'-phosphotransferase (EC 2.7.1.48), encoded by lwi:UE46_09235.
- Uridine + dCTP ⇌ H+ + UMP + dCDP in the cytosol. dCTP:uridine 5'-phosphotransferase (EC 2.7.1.48), encoded by lwi:UE46_09235.
- Uridine + TTP ⇌ H+ + UMP + dTDP in the cytosol. dTTP:uridine 5'-phosphotransferase (EC 2.7.1.48), encoded by lwi:UE46_09235.
- ATP + Uridine ⇌ ADP + H+ + UMP in the cytosol. ATP:uridine 5'-phosphotransferase (EC 2.7.1.48), encoded by lwi:UE46_09235.
- dATP + Uridine ⇌ H+ + UMP + dADP in the cytosol. dATP:uridine 5'-phosphotransferase (EC 2.7.1.48), encoded by lwi:UE46_09235.
- dATP + Cytidine ⇌ CMP + H+ + dADP in the cytosol. dATP:cytidine 5'-phosphotransferase (EC 2.7.1.48), encoded by lwi:UE46_09235.
- dTDP + ATP ⇌ TTP + ADP in the cytosol. Dtdp Phosphotransferase (EC 2.7.4.6), encoded by lsg:lse_1915.
- TTP + Cytidine ⇌ CMP + H+ + dTDP in the cytosol. dTTP:cytidine 5'-phosphotransferase (EC 2.7.1.48), encoded by lwi:UE46_09235.
- ATP + H+ + dTMP ⇌ ADP + dTDP in the cytosol. Thymidylate Kinase (EC 2.7.4.12, 2.7.4.13, 2.7.4.9), encoded by lsg:lse_2598.
- dCDP + ATP ⇌ dCTP + ADP in the cytosol. Dcdp Phosphotransferase (EC 2.7.4.6), encoded by lsg:lse_1915.
- dCTP + Cytidine ⇌ CMP + H+ + dCDP in the cytosol. dCTP:cytidine 5'-phosphotransferase (EC 2.7.1.48), encoded by lwi:UE46_09235.
- CDP + trdrd ⇌ H2O + dCDP + trdox in the cytosol. 2'-Deoxycytidine diphosphate:oxidized-thioredoxin 2'-oxidoreductase (EC 1.17.4.1), encoded by lmo:lmo2155 or lmf:LMOf2365_2186 or nct:NMSP_1570.
- ATP + H+ + dCMP ⇌ ADP + dCDP in the cytosol. Cytidylate Kinase (EC 2.7.4.14, 2.7.4.25), encoded by lwe:lwe1965.
- H2O + dCDP → Phosphate + 2 H+ + dCMP in the cytosol. dCDP nucleotidohydrolase (EC 3.6.1.12, 3.6.1.6), encoded by sulf:CAP31_09545 or hhf:E2K99_03010.
- dCMP + H2O → Deoxycytidine + Phosphate in the cytosol. 5'-Nucleotidase (Dcmp) (EC 3.1.3.-, 3.1.3.5), encoded by lmn:LM5578_2888 or ern:BFV67_15360 or nmk:CHR53_23625 or bck:BCO26_2186.
- H2O + H+ + Deoxycytidine ⇌ NH3 + Deoxyuridine in the cytosol. Deoxycytidine aminohydrolase (EC 3.5.4.14, 3.5.4.5), encoded by lmh:LMHCC_1107 or dau:Daud_2046 or sagp:V193_04415.
- ATP + Deoxyuridine ⇌ ADP + H+ + dUMP in the cytosol. ATP:deoxyuridine 5'-phosphotransferase (EC 2.7.1.21), encoded by lgz:NCTC10812_02538.
- 5-10-Methylenetetrahydrofolate + dUMP + FADH2 ⇌ FAD + dTMP + Tetrahydrofolate in the cytosol. 5,10-Methylenetetrahydrofolate,Nadph:Dump C-Methyltransferase (EC 2.1.1.148), encoded by syv:AWQ23_06725.
- H2O + dTMP → Thymidine + Phosphate in the cytosol. 5'-nucleotidase (dTMP) (EC 3.1.3.35, 3.1.3.5), encoded by lmn:LM5578_2888 or ern:BFV67_15360 or nmk:CHR53_23625 or bck:BCO26_2186.
- Thymidine + ATP ⇌ dTMP + ADP + H+ in the cytosol. ATP:thymidine 5'-phosphotransferase (EC 2.7.1.21), encoded by lgz:NCTC10812_02538.
- Phosphate + Thymidine ⇌ deoxyribose-1-phosphate + Thymine in the cytosol. Thymidine:Phosphate Deoxy-Alpha-D-Ribosyltransferase (EC 2.4.2.2, 2.4.2.4), encoded by blh:BaLi_c42190.
- 5-Methylcytosine + H2O + H+ ⇌ Thymine + NH3 in the cytosol. 5-Methylcytosine aminohydrolase (EC 3.5.4.1), encoded by sfa:Sfla_2548 or nma:NMA1129.
- Phosphate + Deoxyuridine ⇌ Uracil + deoxyribose-1-phosphate in the cytosol. deoxyuridine:orthophosphate 2-deoxy-D-ribosyltransferase (EC 2.4.2.1, 2.4.2.23, 2.4.2.3), encoded by lmf:LMOf2365_1983 or blh:BaLi_c42190 or lgz:NCTC10812_00963.
- Uracil + PRPP → PPi + H+ + UMP in the cytosol. UMP diphosphorylase (EC 2.4.2.9), encoded by lin:upp or lgz:NCTC10812_00978.
- Uracil + ribose-5-phosphate ⇌ Pseudouridine 5'-phosphate + H2O in the cytosol. 5-ribosyluracil 5-phosphate synthetase (EC 3.2.-.-, 4.2.1.70), encoded by lmo:lmo2340.
- Pseudouridine + ATP ⇌ ADP + H+ + Pseudouridine 5'-phosphate in the cytosol. ATP:pseudouridine 5'-phosphotransferase (EC 2.7.1.83), encoded by lwe:lwe2293.
- Phosphate + Uridine ⇌ Uracil + Ribose 1-phosphate in the cytosol. Uridine:Phosphate Alpha-D-Ribosyltransferase (EC 2.4.2.2, 2.4.2.3), encoded by blh:BaLi_c42190.
- Cytosine + Ribose 1-phosphate → Phosphate + Cytidine in the cytosol. Cytidine:orthophosphate alpha-D-ribosyltransferase (EC 2.4.2.2), encoded by blh:BaLi_c42190.
- dUTP + Cytidine ⇌ CMP + H+ + dUDP in the cytosol. dUTP:cytidine 5'-phosphotransferase (EC 2.7.1.48), encoded by lwi:UE46_09235.
- dUDP + ATP ⇌ dUTP + ADP in the cytosol. Dudp Phosphotransferase (EC 2.7.4.6), encoded by lsg:lse_1915.
- H2O + dUTP → PPi + 2 H+ + dUMP in the cytosol. Dutp Pyrophosphatase (EC 3.6.1.19, 3.6.1.23), encoded by ntr:B0W44_04475 or lmo:lmo1691 or gct:GC56T3_0826 or lia:JL58_06345.
- H2O + dUMP → Deoxyuridine + Phosphate in the cytosol. 5'-Nucleotidase (Dump) (EC 3.1.3.5), encoded by lmn:LM5578_2888 or ern:BFV67_15360 or nmk:CHR53_23625 or bck:BCO26_2186.
- 5-10-Methylenetetrahydrofolate + dUMP → dTMP + Dihydrofolate in the cytosol. 5,10-Methylenetetrahydrofolate:dUMP C-methyltransferase (EC 2.1.1.45), encoded by lmh:LMHCC_0682.
- H2O + H+ + dCMP ⇌ NH3 + dUMP in the cytosol. Dcmp Aminohydrolase (EC 3.5.4.12), encoded by lin:comEB.
- ATP + H+ + dUMP ⇌ ADP + dUDP in the cytosol. ATP:dUMP phosphotransferase (EC 2.7.4.4, 2.7.4.9), encoded by lsg:lse_2598.
- UDP + trdrd ⇌ H2O + dUDP + trdox in the cytosol. 2'-Deoxyuridine 5'-diphosphate:oxidized-thioredoxin (EC 1.17.4.1), encoded by lmo:lmo2155 or lmf:LMOf2365_2186 or nct:NMSP_1570.
- trdox + NADPH + H+ ⇌ trdrd + NADP in the cytosol. Thioredoxin Reductase (Nadph) (EC 1.6.4.5, 1.8.1.9), encoded by mhad:B586_16720 or mphl:MPHLCCUG_02876 or rop:ROP_71870 or cte:CT1512 or elm:ELI_0642 or hyh:D3Y59_17125 or mauu:NCTC10437_03774 or lmo:lmo2478 or taci:TDSAC_0959 or hcv:FTV88_2844.
- dGTP + Cytidine ⇌ CMP + H+ + dGDP in the cytosol. dGTP:cytidine 5'-phosphotransferase (EC 2.7.1.48), encoded by lwi:UE46_09235.
- ATP + Cytidine ⇌ ADP + CMP + H+ in the cytosol. ATP:cytidine 5'-phosphotransferase (EC 2.7.1.-, 2.7.1.213, 2.7.1.48), encoded by lwi:UE46_09235.
- GTP + Cytidine ⇌ GDP + CMP + H+ in the cytosol. GTP:cytidine 5'-phosphotransferase (EC 2.7.1.-, 2.7.1.48), encoded by lwi:UE46_09235.
- dCTP + H2O → PPi + 2 H+ + dCMP in the cytosol. dCTP nucleotidohydrolase (EC 3.6.1.12, 3.6.1.65, 3.6.1.9), encoded by sulf:CAP31_09545 or hhf:E2K99_03010.
- H2O + ATP + L-Glutamine + UTP → ADP + Phosphate + L-Glutamate + CTP + 2 H+ in the cytosol. CTP synthase (EC 6.3.4.2), encoded by lmt:LMRG_02710.
- CDP + ATP ⇌ CTP + ADP in the cytosol. ATP:CDP phosphotransferase (EC 2.7.4.6), encoded by lsg:lse_1915.
- ATP + NH3 + UTP → ADP + Phosphate + CTP + 2 H+ in the cytosol. Utp:Ammonia Ligase (Adp-Forming) (EC 6.3.4.2), encoded by lmt:LMRG_02710.
- 2'-Deoxy-5-hydroxymethylcytidine-5'-diphosphate + ATP ⇌ 2'-Deoxy-5-hydroxymethylcytidine-5'-triphosphate + ADP in the cytosol. Atp:2'-Deoxy-5-Hydroxymethylcytidine-5'-Diphosphate Phosphotransferase (EC 2.7.4.6), encoded by lsg:lse_1915.
- Orotidylic acid + PPi + H+ ⇌ Orotate + PRPP in the cytosol. OPRT (EC 2.4.2.10), encoded by lwi:UE46_07350 or acou:A5CBH24_14940.
- NAD + S-Dihydroorotate ⇌ NADH + H+ + Orotate in the cytosol. (S)-Dihydroorotate:Nad+ Oxidoreductase (EC 1.3.1.14, 1.3.3.2), encoded by lmon:LMOSLCC2376_1794.
- CMP + H2O → Cytidine + Phosphate in the cytosol. Cytidine-5'-Monophosphate Phosphohydrolase (EC 3.1.3.5, 3.1.3.91), encoded by lmn:LM5578_2888 or nmk:CHR53_23625 or bck:BCO26_2186.
- ATP + CMP + H+ ⇌ ADP + CDP in the cytosol. Cytidylate Kinase (EC 2.7.4.14, 2.7.4.25), encoded by lwe:lwe1965.
- Hydracrylic acid + NADP ⇌ NADPH + H+ + 3-Oxopropanoate in the cytosol. 3-Hydroxypropionate:Nadp+ Oxidoreductase (EC 1.1.1.-, 1.1.1.298), encoded by cpaf:C6V80_06140 or lcd:clem_06870.
- 2',3'-Cyclic UMP + H2O ⇌ 3'-UMP + H+ in the cytosol. 2',3'-Cyclic UMP 3'-nucleotidohydrolase (EC 3.1.4.16), encoded by nmk:CHR53_23625.
- H2O + 3'-UMP → Phosphate + Uridine in the cytosol. 3'-nucleotidase (3'-UMP) (EC 3.1.3.6), encoded by nmk:CHR53_23625.
- 2',3'-Cyclic CMP + H2O ⇌ 3'-CMP + H+ in the cytosol. 2',3'-Cyclic CMP 3'-nucleotidohydrolase (EC 3.1.4.16), encoded by nmk:CHR53_23625.
- H2O + 3'-CMP → Phosphate + Cytidine in the cytosol. 3'-nucleotidase (3'-cMP) (EC 3.1.3.6), encoded by nmk:CHR53_23625.
- Cytosine + H2O + H+ → NH3 + Uracil in the cytosol. Cytosine aminohydrolase (EC 3.5.4.1), encoded by sfa:Sfla_2548 or nma:NMA1129.
- H2O + 2 ATP + L-Glutamine + H2CO3 → 2 ADP + Phosphate + L-Glutamate + 2 H+ + Carbamoylphosphate in the cytosol. CARBPSYN-RXN (EC 6.3.5.5), encoded by lsg:lse_1815 or haxi:HAALTHF_04080n or lmo:lmo1836.
- L-Aspartate + Carbamoylphosphate → N-Carbamoyl-L-aspartate + Phosphate + H+ in the cytosol. ASPCARBTRANS-RXN (EC 2.1.3.2), encoded by lwe:lwe1857.
- H+ + N-Carbamoyl-L-aspartate ⇌ S-Dihydroorotate + H2O in the cytosol. Dihydroorotase (EC 3.5.2.3), encoded by lin:pyrC or efm:M7W_1547.
- H+ + Orotidylic acid → CO2 + UMP in the cytosol. ODCase (EC 4.1.1.23), encoded by lin:pyrF.